One subsystem of AGORA2 Staphylococcus aureus KT Y21, a genome-scale metabolic model of Staphylococcus aureus KT Y21, version 2.01: 10 reactions and 9 genes.

1. 5aizc decarboxylase, EC 4.1.1.21
   5-amino-1-(5-phospho-D-ribosyl)imidazole-4-carboxylate + proton → 5-amino-1-(5-phospho-D-ribosyl)imidazole + Carbon dioxide  (cytosol)
   Genes: (C428_RS15480 and C428_RS15485) or C428_RS15485 or C428_RS15480

2. adenosine hydrolase, EC 3.2.2.8
   Adenosine + Water → Adenine + D-ribose  (cytosol)
   Genes: C428_RS08595

3. Purine-Nucleoside Phosphorylase (Deoxyadenosine), EC 2.4.2.1
   2-deoxyadenosine + hydrogenphosphate ⇌ 2-Deoxy-D-ribose 1-phosphate + Adenine  (cytosol)
   Genes: C428_RS09090 or C428_RS15825

4. Purine-Nucleoside Phosphorylase (Deoxyguanosine), EC 2.4.2.1, 2.4.2.4
   Deoxyguanosine + hydrogenphosphate ⇌ 2-Deoxy-D-ribose 1-phosphate + Guanine  (cytosol)
   Genes: C428_RS15825 or C428_RS09090

5. Purine-Nucleoside Phosphorylase (Deoxyinosine), EC 2.4.2.1, 2.4.2.4
   Deoxyinosine + hydrogenphosphate ⇌ 2-Deoxy-D-ribose 1-phosphate + Hypoxanthine  (cytosol)
   Genes: C428_RS09090 or C428_RS15825

6. Purine-Nucleoside Phosphorylase (Inosine), EC 2.4.2.1, 2.4.2.15
   Inosine + hydrogenphosphate ⇌ Hypoxanthine + alpha-D-Ribose 1-phosphate  (cytosol)
   Genes: C428_RS15825 or C428_RS09090

7. Purine-Nucleoside Phosphorylase (Guanosine), EC 2.4.2.1, 2.4.2.15
   Guanosine + hydrogenphosphate ⇌ Guanine + alpha-D-Ribose 1-phosphate  (cytosol)
   Genes: C428_RS09090 or C428_RS15825

8. 5-Nucleotidase (IMP), EC 3.1.3.5, 3.1.3.99
   Water + IMP → Inosine + hydrogenphosphate  (cytosol)
   Genes: C428_RS11065

9. xanthine phosphoribosyltransferase, EC 2.4.2.22, 2.4.2.8
   5-Phospho-alpha-D-ribose 1-diphosphate + Xanthine → Diphosphate + Xanthosine 5-phosphate  (cytosol)
   Genes: 1231382.3.803.peg

10. Xanthine phosphoribosyltransferase, reversible, EC 2.4.2.22, 2.4.2.8
   Diphosphate + Xanthosine 5-phosphate ⇌ 5-Phospho-alpha-D-ribose 1-diphosphate + Xanthine  (cytosol)
   Genes: C428_RS16280 or C428_RS07905

Subsystem: Purine catabolism